AGORA2 Streptococcus pneumoniae PCS8203: Glycolysis/gluconeogenesis
Organism: Streptococcus pneumoniae PCS8203
29 reactions and 28 genes.

- H2O + Salicin 6-phosphate => 2-(Hydroxymethyl)phenol + D-Glucose 6-phosphate in the cytosol. 6-phospho-beta-glucosidase (EC 3.2.1.86), encoded by Streptococcus_pneumoniae_PCS8203__.RAST.CDS.1382 or Streptococcus_pneumoniae_PCS8203__.RAST.CDS.1270 or Streptococcus_pneumoniae_PCS8203__.RAST.CDS.1872.
- D-Glucose 6-phosphate <=> beta-D-glucose 6-phosphate in the cytosol. alpha-D-Glucose 6-phosphate ketol-isomerase (EC 5.3.1.9), encoded by Streptococcus_pneumoniae_PCS8203__.RAST.CDS.115.
- beta-D-glucose 6-phosphate <=> D-Fructose 6-phosphate in the cytosol. beta-D-Glucose 6-phosphate ketol-isomerase (EC 5.3.1.9), encoded by Streptococcus_pneumoniae_PCS8203__.RAST.CDS.115.
- ATP + D-Fructose 6-phosphate => ADP + D-Fructose 1,6-bisphosphate + H+ in the cytosol. Phosphofructokinase (EC 2.7.1.11), encoded by Streptococcus_pneumoniae_PCS8203__.RAST.CDS.1057.
- D-Fructose 1,6-bisphosphate <=> Dihydroxyacetone phosphate + Glyceraldehyde 3-phosphate in the cytosol. Fructose-Bisphosphate Aldolase (EC 4.1.2.13), encoded by Streptococcus_pneumoniae_PCS8203__.RAST.CDS.1742.
- Dihydroxyacetone phosphate <=> Glyceraldehyde 3-phosphate in the cytosol. Triose-Phosphate Isomerase (EC 5.3.1.1), encoded by Streptococcus_pneumoniae_PCS8203__.RAST.CDS.847.
- Glyceraldehyde 3-phosphate + H2O + NADP+ => 3-Phospho-D-glycerate + 2 H+ + NADPH in the cytosol. glyceraldehyde-3-phosphate dehydrogenase (NADP+) irreversible, encoded by Streptococcus_pneumoniae_PCS8203__.RAST.CDS.877.
- 3-Phospho-D-glycerate + ATP <=> 3-Phospho-D-glyceroyl phosphate + ADP in the cytosol. Phosphoglycerate Kinase (EC 2.7.2.3), encoded by Streptococcus_pneumoniae_PCS8203__.RAST.CDS.1456.
- Glyceraldehyde 3-phosphate + NAD+ + phosphate <=> 3-Phospho-D-glyceroyl phosphate + H+ + NADH in the cytosol. Glyceraldehyde-3-Phosphate Dehydrogenase (EC 1.2.1.12, 1.2.1.59), encoded by Streptococcus_pneumoniae_PCS8203__.RAST.CDS.755.
- D-Glycerate 2-phosphate <=> 3-Phospho-D-glycerate in the cytosol. Phosphoglycerate Mutase (EC 5.4.2.1, 5.4.2.11, 5.4.2.12), encoded by Streptococcus_pneumoniae_PCS8203__.RAST.CDS.1905.
- D-Glucose 6-phosphate <=> D-Fructose 6-phosphate in the cytosol. Glucose-6-Phosphate Isomerase (EC 5.3.1.9), encoded by Streptococcus_pneumoniae_PCS8203__.RAST.CDS.115.
- D-Glucose 1-phosphate <=> D-Glucose 6-phosphate in the cytosol. Phosphoglucomutase (EC 5.4.2.2, 5.4.2.5, 5.4.2.8), encoded by Streptococcus_pneumoniae_PCS8203__.RAST.CDS.1546.
- H2O + Salicin 6-phosphate => 2-(Hydroxymethyl)phenol + beta-D-glucose 6-phosphate in the cytosol. Salicin 6 phosphate glucohydrolase (EC 3.2.1.86), encoded by Streptococcus_pneumoniae_PCS8203__.RAST.CDS.1382 or Streptococcus_pneumoniae_PCS8203__.RAST.CDS.1270 or Streptococcus_pneumoniae_PCS8203__.RAST.CDS.1872.
- Arbutin 6-phosphate + H2O => D-Glucose 6-phosphate + Hydroquinone in the cytosol. Arbutin 6-phosphate glucohydrolase (EC 3.2.1.86), encoded by Streptococcus_pneumoniae_PCS8203__.RAST.CDS.1872 or Streptococcus_pneumoniae_PCS8203__.RAST.CDS.1270 or Streptococcus_pneumoniae_PCS8203__.RAST.CDS.1382.
- Arbutin 6-phosphate + H2O => beta-D-glucose 6-phosphate + Hydroquinone in the cytosol. Arbutin 6-phosphate glucohydrolase (EC 3.2.1.86), encoded by Streptococcus_pneumoniae_PCS8203__.RAST.CDS.1872 or Streptococcus_pneumoniae_PCS8203__.RAST.CDS.1270 or Streptococcus_pneumoniae_PCS8203__.RAST.CDS.1382.
- Acetate + ATP + CoA => Acetyl-CoA + AMP + Diphosphate in the cytosol. Acetyl Coenzyme A Synthetase (EC 6.2.1.1), no gene assigned.
- S-Acetyldihydrolipoamide + CoA <=> Acetyl-CoA + dihydrolipoamide in the cytosol. pyruvate dehydrogenase (dihydrolipoamide) reversible (EC 2.3.1.12), encoded by Streptococcus_pneumoniae_PCS8203__.RAST.CDS.271.
- dihydrolipoamide + NAD+ => H+ + lipoamide + NADH in the cytosol. pyruvate dehydrogenase (dihydrolipoamide dehydrogenase) (EC 1.8.1.4), encoded by Streptococcus_pneumoniae_PCS8203__.RAST.CDS.270 or Streptococcus_pneumoniae_PCS8203__.RAST.CDS.834.
- Ethanol + NAD+ <=> Acetaldehyde + H+ + NADH in the cytosol. alcohol dehydrogenase (ethanol) (EC 1.1.1.1, 1.1.1.71), encoded by Streptococcus_pneumoniae_PCS8203__.RAST.CDS.2158 or Streptococcus_pneumoniae_PCS8203__.RAST.CDS.786 or Streptococcus_pneumoniae_PCS8203__.RAST.CDS.743.
- 6-Phospho-beta-D-glucosyl-(1,4)-D-glucose + H2O => D-Glucose 6-phosphate + D-glucose in the cytosol. 6-phospho-beta-glucosidase (EC 3.2.1.86), encoded by Streptococcus_pneumoniae_PCS8203__.RAST.CDS.1382 or Streptococcus_pneumoniae_PCS8203__.RAST.CDS.1872 or Streptococcus_pneumoniae_PCS8203__.RAST.CDS.1270.
- beta D-glucose <=> D-glucose in the cytosol. aldose 1-epimerase (glucose), reversible (EC 5.1.3.3), encoded by Streptococcus_pneumoniae_PCS8203__.RAST.CDS.169.
- ATP + D-glucose => ADP + D-Glucose 6-phosphate + H+ in the cytosol. Hexokinase (D-Glucose:ATP) (EC 2.7.1.1, 2.7.1.2), encoded by Streptococcus_pneumoniae_PCS8203__.RAST.CDS.2207 or Streptococcus_pneumoniae_PCS8203__.RAST.CDS.1808.
- D-Glycerate 2-phosphate <=> H2O + Phosphoenolpyruvate in the cytosol. Enolase (EC 4.2.1.11), encoded by Streptococcus_pneumoniae_PCS8203__.RAST.CDS.886.
- ADP + H+ + Phosphoenolpyruvate => ATP + Pyruvate in the cytosol. Pyruvate Kinase (EC 2.7.1.40), encoded by Streptococcus_pneumoniae_PCS8203__.RAST.CDS.1058.
- L-lactate + NAD+ <=> H+ + NADH + Pyruvate in the cytosol. L-Lactate Dehydrogenase (EC 1.1.1.27), encoded by Streptococcus_pneumoniae_PCS8203__.RAST.CDS.325.
- ATP + D-Fructose 1-phosphate => ADP + D-Fructose 1,6-bisphosphate + H+ in the cytosol. fructose-1-phosphate kinase (EC 2.7.1.56), encoded by Streptococcus_pneumoniae_PCS8203__.RAST.CDS.298 and Streptococcus_pneumoniae_PCS8203__.RAST.CDS.2064.
- ATP + D-Glucose 1-phosphate + H+ => ADP alpha-D-glucoside(2-) + Diphosphate in the cytosol. glucose-1-phosphate adenylyltransferase (EC 2.7.7.27), encoded by Streptococcus_pneumoniae_PCS8203__.RAST.CDS.879 and Streptococcus_pneumoniae_PCS8203__.RAST.CDS.880.
- ATP + beta D-glucose => ADP + beta-D-glucose 6-phosphate + H+ in the cytosol. ATPD-glucose 6-phosphotransferase (EC 2.7.1.1), encoded by Streptococcus_pneumoniae_PCS8203__.RAST.CDS.2207 or Streptococcus_pneumoniae_PCS8203__.RAST.CDS.1808.
- ATP + D-Tagatose 6-phosphate => ADP + H+ + D-Tagatose 1,6-biphosphate in the cytosol. Phosphofructokinase (EC 2.7.1.11), encoded by (Streptococcus_pneumoniae_PCS8203__.RAST.CDS.298 and Streptococcus_pneumoniae_PCS8203__.RAST.CDS.2064) or Streptococcus_pneumoniae_PCS8203__.RAST.CDS.1057.

Genes: Streptococcus_pneumoniae_PCS8203__.RAST.CDS.1382, Streptococcus_pneumoniae_PCS8203__.RAST.CDS.1270, Streptococcus_pneumoniae_PCS8203__.RAST.CDS.1872, Streptococcus_pneumoniae_PCS8203__.RAST.CDS.2158, Streptococcus_pneumoniae_PCS8203__.RAST.CDS.786, Streptococcus_pneumoniae_PCS8203__.RAST.CDS.743, Streptococcus_pneumoniae_PCS8203__.RAST.CDS.877, Streptococcus_pneumoniae_PCS8203__.RAST.CDS.886, Streptococcus_pneumoniae_PCS8203__.RAST.CDS.1742, Streptococcus_pneumoniae_PCS8203__.RAST.CDS.298, Streptococcus_pneumoniae_PCS8203__.RAST.CDS.2064, Streptococcus_pneumoniae_PCS8203__.RAST.CDS.115, Streptococcus_pneumoniae_PCS8203__.RAST.CDS.169, Streptococcus_pneumoniae_PCS8203__.RAST.CDS.755, Streptococcus_pneumoniae_PCS8203__.RAST.CDS.879, Streptococcus_pneumoniae_PCS8203__.RAST.CDS.880, Streptococcus_pneumoniae_PCS8203__.RAST.CDS.2207, Streptococcus_pneumoniae_PCS8203__.RAST.CDS.1808, Streptococcus_pneumoniae_PCS8203__.RAST.CDS.325, Streptococcus_pneumoniae_PCS8203__.RAST.CDS.271, Streptococcus_pneumoniae_PCS8203__.RAST.CDS.270, Streptococcus_pneumoniae_PCS8203__.RAST.CDS.834, Streptococcus_pneumoniae_PCS8203__.RAST.CDS.1057, Streptococcus_pneumoniae_PCS8203__.RAST.CDS.1456, Streptococcus_pneumoniae_PCS8203__.RAST.CDS.1905, Streptococcus_pneumoniae_PCS8203__.RAST.CDS.1546, Streptococcus_pneumoniae_PCS8203__.RAST.CDS.1058, Streptococcus_pneumoniae_PCS8203__.RAST.CDS.847